Purine synthesis in Staphylococcus epidermidis NIHLM018
Subsystem of AGORA2 Staphylococcus epidermidis NIHLM018, a genome-scale metabolic model of Staphylococcus epidermidis NIHLM018, version 2.01. It holds 11 reactions and 13 genes.

reaction | equation | compartment | EC | gene rule | PMID
ADSL1r: adenylsuccinate lyase | N6-(1,2-Dicarboxyethyl)-AMP <=> AMP + Fumarate | cytosol | 4.3.2.2 | (HMPREF9979_RS04805 or WP_002440416.1) or (WP_002440416.1 or HMPREF9979_RS04805) | -
ADSL2r: adenylosuccinate lyase | (S)-2-[5-Amino-1-(5-phospho-D-ribosyl)imidazole-4-carboxamido]succinate <=> 5-Amino-1-(5-Phospho-D-ribosyl)imidazole-4-carboxamide + Fumarate | cytosol | 4.3.2.2 | (WP_002440416.1 or HMPREF9979_RS04805) or (HMPREF9979_RS04805 or WP_002440416.1) | -
AICART: Phosphoribosylaminoimidazolecarboxamide Formyltransferase | 10-Formyltetrahydrofolate + 5-Amino-1-(5-Phospho-D-ribosyl)imidazole-4-carboxamide <=> 5-Formamido-1-(5-phospho-D-ribosyl)imidazole-4-carboxamide + 5,6,7,8-Tetrahydrofolate | cytosol | 2.1.2.3 | 979215.3.2087_12.peg | -
IMPC: IMP Cyclohydrolase | H2O + IMP <=> 5-Formamido-1-(5-phospho-D-ribosyl)imidazole-4-carboxamide | cytosol | 2.1.2.3, 3.5.4.10 | 979215.3.2087_12.peg | -
GLUPRT: Glutamine Phosphoribosyldiphosphate Amidotransferase | L-glutamine + H2O + 5-Phospho-alpha-D-ribose 1-diphosphate => L-glutamate + Diphosphate + 5-Phospho-beta-D-ribosylamine | cytosol | 2.4.2.14 | 979215.3.2084.peg | -
PRAGS: phosphoribosylglycinamide synthetase | ATP + Glycine + 5-Phospho-beta-D-ribosylamine => ADP + N1-(5-Phospho-D-ribosyl)glycinamide + H+ + phosphate | cytosol | 6.3.4.13 | 979215.3.2088.peg | -
GARFTi: phosphoribosylglycinamide formyltransferase, irreversible | 10-Formyltetrahydrofolate + N1-(5-Phospho-D-ribosyl)glycinamide => N2-Formyl-N1-(5-phospho-D-ribosyl)glycinamide + H+ + 5,6,7,8-Tetrahydrofolate | cytosol | 2.1.2.2 | 979215.3.2086_3.peg | -
PRFGS: Phosphoribosylformylglycinamidine Synthase | ATP + N2-Formyl-N1-(5-phospho-D-ribosyl)glycinamide + L-glutamine + H2O => ADP + 2-(Formamido)-N1-(5-phospho-D-ribosyl)acetamidine + L-glutamate + H+ + phosphate | cytosol | 6.3.5.3 | 979215.3.2081_7.peg or 979215.3.2082_6.peg or 979215.3.2083_5.peg | -
PRAIS: phosphoribosylaminoimidazole synthase | ATP + 2-(Formamido)-N1-(5-phospho-D-ribosyl)acetamidine => ADP + 5-amino-1-(5-phospho-D-ribosyl)imidazole + 2 H+ + phosphate | cytosol | 6.3.3.1 | 979215.3.2085_8.peg | -
AIRC4: Phosphoribosylaminoimidazole carboxylase | 5-amino-1-(5-phospho-D-ribosyl)imidazole + ATP + Bicarbonate => 5-amino-1-(5-phospho-D-ribosyl)imidazole-4-carboxylate + ADP + H+ + phosphate | cytosol | 4.1.1.21 | 979215.3.2078_22.peg or 979215.3.2079_9.peg | -
PRASCSi: phosphoribosylaminoimidazolesuccinocarboxamide synthase | 5-amino-1-(5-phospho-D-ribosyl)imidazole-4-carboxylate + L-aspartate + ATP => (S)-2-[5-Amino-1-(5-phospho-D-ribosyl)imidazole-4-carboxamido]succinate + ADP + H+ + phosphate | cytosol | 6.3.2.6 | 979215.3.2080_10.peg | -

Genes: HMPREF9979_RS04805, WP_002440416.1, 979215.3.2087_12.peg, 979215.3.2078_22.peg, 979215.3.2079_9.peg, 979215.3.2086_3.peg, 979215.3.2084.peg, 979215.3.2088.peg, 979215.3.2085_8.peg, 979215.3.2080_10.peg, 979215.3.2081_7.peg, 979215.3.2082_6.peg, 979215.3.2083_5.peg